Transport, Outer Membrane in an organism or community that the file does not name
Subsystem of GCF_964249795.1 (pascalaldo/bigg_models_data), a genome-scale metabolic model of an organism or community that the file does not name. It holds 12 reactions.
The model file names no subsystems; reactions are grouped by the subsystem or pathway that their identifiers have in BiGG, VMH, KEGG or MetaCyc, so a group may be only a fragment of its pathway.

1. Co transport via diffusion (extracellular to periplasm) (COt_1)
   Carbon monoxide [extracellular space] ⇌ Carbon monoxide [periplasm]
   Genes: none (spontaneous)

Boundary reactions, extracellular space, both ways: (2R,4S)-2-methyl-2,3,3,4-tetrahydroxytetrahydrofuran; Beta alanylL alanine; Beta alanyl beta alanine; Beta alanylL glycine; Beta alanylL leucine; Beta Alaninamide; L-Carnosine.

Boundary reactions, periplasm, both ways: Flavin adenine dinucleotide oxidized; FMN C17H19N4O9P; 3 Hydroxy 4Z decenic acid; 3 Hydroxydodecanoic acid.